Model Exported from COBRA Toolbox (esig626/Metabolic_Networks): Transport, extracellular (part 3 of 5)
Organism: Homo sapiens
850 reactions and 154 genes.

reaction | equation | compartment | EC | gene rule | PMID
r1557: Amino Acid-Polyamine-Organocation (APC) TCDB:2.A.3.8.1 | Glycine [extracellular space] + L-Isoleucine [cytoplasm] <-> Glycine [cytoplasm] + L-Isoleucine [extracellular space] | several | - | SLC7A5 | -
GLYt4: Glycine transport via sodium symport | Sodium [extracellular space] + Glycine [extracellular space] <-> Sodium [cytoplasm] + Glycine [cytoplasm] | several | - | SLC38A1 or SLC6A14 or SLC38A2 or SLC38A4 or (SLC6A19 and CLTRN) or (SLC6A19 and ACE2) | -
GLYVESSEC: Glycine secretion via secretory vesicle (ATP driven) | H2O [cytoplasm] + ATP C10H12N5O13P3 [cytoplasm] + Glycine [cytoplasm] <-> H+ [cytoplasm] + ADP C10H12N5O10P2 [cytoplasm] + Phosphate [cytoplasm] + Glycine [extracellular space] | several | - | SLC32A1 | -
SERDGLYexR: D-Serine/Glycine reversible exchange | Glycine [cytoplasm] + D-Serine [extracellular space] <-> Glycine [extracellular space] + D-Serine [cytoplasm] | several | - | SLC7A10 and SLC3A2 | -
SERGLYexR: L-Serine/Glycine reversible exchange | Glycine [cytoplasm] + L-Serine [extracellular space] <-> Glycine [extracellular space] + L-Serine [cytoplasm] | several | - | SLC7A10 and SLC3A2 | -
THRGLYexR: L-threonine/glycine reversible exchange | Glycine [cytoplasm] + L-Threonine [extracellular space] <-> Glycine [extracellular space] + L-Threonine [cytoplasm] | several | - | SLC7A10 and SLC3A2 | -
r1544: Amino Acid-Polyamine-Organocation (APC) TCDB:2.A.3.8.1 | L-Glutamine [cytoplasm] + Glycine [extracellular space] <-> L-Glutamine [extracellular space] + Glycine [cytoplasm] | several | - | SLC7A5 | -
GLNSERNaEx: L-serine/L-glutamine Na-dependent exchange (Gln-L in) | Sodium [extracellular space] + L-Glutamine [extracellular space] + L-Serine [cytoplasm] <-> Sodium [cytoplasm] + L-Glutamine [cytoplasm] + L-Serine [extracellular space] | several | - | SLC1A5 | -
GLNTHRNaEx: L-threonine/L-glutamine Na-dependent exchange (Gln-L in) | Sodium [extracellular space] + L-Glutamine [extracellular space] + L-Threonine [cytoplasm] <-> Sodium [cytoplasm] + L-Glutamine [cytoplasm] + L-Threonine [extracellular space] | several | - | SLC1A5 | -
GLNtN1: Glutamine transport (Na, H coupled) | H+ [cytoplasm] + 2 Sodium [extracellular space] + L-Glutamine [extracellular space] <-> H+ [extracellular space] + 2 Sodium [cytoplasm] + L-Glutamine [cytoplasm] | several | - | SLC38A5 or SLC38A3 | -
SERDGLNexR: D-Serine/Glutamine reversible exchange | L-Glutamine [cytoplasm] + D-Serine [extracellular space] <-> L-Glutamine [extracellular space] + D-Serine [cytoplasm] | several | - | SLC7A10 and SLC3A2 | -
SERGLNexR: L-Serine/Glutamine reversible exchange | L-Glutamine [cytoplasm] + L-Serine [extracellular space] <-> L-Glutamine [extracellular space] + L-Serine [cytoplasm] | several | - | SLC7A10 and SLC3A2 | -
SERGLNNaEx: L-serine/L-glutamine Na-dependent exchange (Ser-L in) | Sodium [extracellular space] + L-Glutamine [cytoplasm] + L-Serine [extracellular space] <-> Sodium [cytoplasm] + L-Glutamine [extracellular space] + L-Serine [cytoplasm] | several | - | SLC1A5 | -
THRGLNexR: L-threonine/glycine reversible exchange | L-Glutamine [cytoplasm] + L-Threonine [extracellular space] <-> L-Glutamine [extracellular space] + L-Threonine [cytoplasm] | several | - | SLC7A10 and SLC3A2 | -
THRGLNNaEx: L-threonine/L-glutamine Na-dependent exchange (Thr-L in) | Sodium [extracellular space] + L-Glutamine [cytoplasm] + L-Threonine [extracellular space] <-> Sodium [cytoplasm] + L-Glutamine [extracellular space] + L-Threonine [cytoplasm] | several | - | SLC1A5 | -
r1573: Amino Acid-Polyamine-Organocation (APC) TCDB:2.A.3.8.1 | L-Glutamine [extracellular space] + L-Methionine [cytoplasm] <-> L-Glutamine [cytoplasm] + L-Methionine [extracellular space] | several | - | SLC7A5 | -
r1574: Amino Acid-Polyamine-Organocation (APC) TCDB:2.A.3.8.1 | L-Glutamine [extracellular space] + L-Tryptophan [cytoplasm] <-> L-Glutamine [cytoplasm] + L-Tryptophan [extracellular space] | several | - | SLC7A5 | -
r1575: Amino Acid-Polyamine-Organocation (APC) TCDB:2.A.3.8.1 | L-Glutamine [extracellular space] + L-Phenylalanine [cytoplasm] <-> L-Glutamine [cytoplasm] + L-Phenylalanine [extracellular space] | several | - | SLC7A5 | -
r1576: Amino Acid-Polyamine-Organocation (APC) TCDB:2.A.3.8.1 | L-Glutamine [extracellular space] + L-Tyrosine [cytoplasm] <-> L-Glutamine [cytoplasm] + L-Tyrosine [extracellular space] | several | - | SLC7A5 | -
r1578: Amino Acid-Polyamine-Organocation (APC) TCDB:2.A.3.8.1 | L-Glutamine [extracellular space] + L-Leucine [cytoplasm] <-> L-Glutamine [cytoplasm] + L-Leucine [extracellular space] | several | - | SLC7A5 | -
r1579: Amino Acid-Polyamine-Organocation (APC) TCDB:2.A.3.8.1 | L-Glutamine [extracellular space] + L-Proline [cytoplasm] <-> L-Glutamine [cytoplasm] + L-Proline [extracellular space] | several | - | SLC7A5 | -
r1581: Amino Acid-Polyamine-Organocation (APC) TCDB:2.A.3.8.1 | L-Glutamine [extracellular space] + L-Valine [cytoplasm] <-> L-Glutamine [cytoplasm] + L-Valine [extracellular space] | several | - | SLC7A5 | -
r1583: Amino Acid-Polyamine-Organocation (APC) TCDB:2.A.3.8.1 | L-Glutamine [extracellular space] + L-Homoserine [cytoplasm] <-> L-Glutamine [cytoplasm] + L-Homoserine [extracellular space] | several | - | SLC7A5 | -
r1584: Amino Acid-Polyamine-Organocation (APC) TCDB:2.A.3.8.1 | L-Glutamine [extracellular space] + L-Isoleucine [cytoplasm] <-> L-Glutamine [cytoplasm] + L-Isoleucine [extracellular space] | several | - | SLC7A5 | -
r1673: Y+LAT2 Utilized transport | Sodium [extracellular space] + L-Glutamine [cytoplasm] + Glycine [extracellular space] <-> Sodium [cytoplasm] + L-Glutamine [extracellular space] + Glycine [cytoplasm] | several | - | SLC7A6 | -
r1702: Y+LAT2 Utilized transport | Sodium [extracellular space] + L-Glutamine [extracellular space] + Glycine [cytoplasm] <-> Sodium [cytoplasm] + L-Glutamine [cytoplasm] + Glycine [extracellular space] | several | - | SLC7A6 | -
r1705: Y+LAT2 Utilized transport | Sodium [extracellular space] + L-Glutamine [extracellular space] + L-Methionine [cytoplasm] <-> Sodium [cytoplasm] + L-Glutamine [cytoplasm] + L-Methionine [extracellular space] | several | - | SLC7A6 | -
r1706: Y+LAT2 Utilized transport | Sodium [extracellular space] + L-Glutamine [extracellular space] + L-Tryptophan [cytoplasm] <-> Sodium [cytoplasm] + L-Glutamine [cytoplasm] + L-Tryptophan [extracellular space] | several | - | SLC7A6 | -
r1707: Y+LAT2 Utilized transport | Sodium [extracellular space] + L-Glutamine [extracellular space] + L-Phenylalanine [cytoplasm] <-> Sodium [cytoplasm] + L-Glutamine [cytoplasm] + L-Phenylalanine [extracellular space] | several | - | SLC7A6 | -
r1708: Y+LAT2 Utilized transport | Sodium [extracellular space] + L-Glutamine [extracellular space] + L-Tyrosine [cytoplasm] <-> Sodium [cytoplasm] + L-Glutamine [cytoplasm] + L-Tyrosine [extracellular space] | several | - | SLC7A6 | -
r1710: Y+LAT2 Utilized transport | Sodium [extracellular space] + L-Glutamine [extracellular space] + L-Leucine [cytoplasm] <-> Sodium [cytoplasm] + L-Glutamine [cytoplasm] + L-Leucine [extracellular space] | several | - | SLC7A6 | -
r1711: Y+LAT2 Utilized transport | Sodium [extracellular space] + L-Glutamine [extracellular space] + L-Proline [cytoplasm] <-> Sodium [cytoplasm] + L-Glutamine [cytoplasm] + L-Proline [extracellular space] | several | - | SLC7A6 | -
r1713: Y+LAT2 Utilized transport | Sodium [extracellular space] + L-Glutamine [extracellular space] + L-Valine [cytoplasm] <-> Sodium [cytoplasm] + L-Glutamine [cytoplasm] + L-Valine [extracellular space] | several | - | SLC7A6 | -
r1715: Y+LAT2 Utilized transport | Sodium [extracellular space] + L-Glutamine [extracellular space] + L-Homoserine [cytoplasm] <-> Sodium [cytoplasm] + L-Glutamine [cytoplasm] + L-Homoserine [extracellular space] | several | - | SLC7A6 | -
r1716: Y+LAT2 Utilized transport | Sodium [extracellular space] + L-Glutamine [extracellular space] + L-Isoleucine [cytoplasm] <-> Sodium [cytoplasm] + L-Glutamine [cytoplasm] + L-Isoleucine [extracellular space] | several | - | SLC7A6 | -
r1734: Y+LAT2 Utilized transport | Sodium [extracellular space] + L-Glutamine [cytoplasm] + L-Methionine [extracellular space] <-> Sodium [cytoplasm] + L-Glutamine [extracellular space] + L-Methionine [cytoplasm] | several | - | SLC7A6 | -
r1749: Y+LAT2 Utilized transport | Sodium [extracellular space] + L-Glutamine [cytoplasm] + L-Tryptophan [extracellular space] <-> Sodium [cytoplasm] + L-Glutamine [extracellular space] + L-Tryptophan [cytoplasm] | several | - | SLC7A6 | -
r1764: Y+LAT2 Utilized transport | Sodium [extracellular space] + L-Glutamine [cytoplasm] + L-Phenylalanine [extracellular space] <-> Sodium [cytoplasm] + L-Glutamine [extracellular space] + L-Phenylalanine [cytoplasm] | several | - | SLC7A6 | -
r1779: Y+LAT2 Utilized transport | Sodium [extracellular space] + L-Glutamine [cytoplasm] + L-Tyrosine [extracellular space] <-> Sodium [cytoplasm] + L-Glutamine [extracellular space] + L-Tyrosine [cytoplasm] | several | - | SLC7A6 | -
r1809: Y+LAT2 Utilized transport | Sodium [extracellular space] + L-Glutamine [cytoplasm] + L-Leucine [extracellular space] <-> Sodium [cytoplasm] + L-Glutamine [extracellular space] + L-Leucine [cytoplasm] | several | - | SLC7A6 | -
r1824: Y+LAT2 Utilized transport | Sodium [extracellular space] + L-Glutamine [cytoplasm] + L-Proline [extracellular space] <-> Sodium [cytoplasm] + L-Glutamine [extracellular space] + L-Proline [cytoplasm] | several | - | SLC7A6 | -
r1854: Y+LAT2 Utilized transport | Sodium [extracellular space] + L-Glutamine [cytoplasm] + L-Valine [extracellular space] <-> Sodium [cytoplasm] + L-Glutamine [extracellular space] + L-Valine [cytoplasm] | several | - | SLC7A6 | -
r1884: Y+LAT2 Utilized transport | Sodium [extracellular space] + L-Glutamine [cytoplasm] + L-Homoserine [extracellular space] <-> Sodium [cytoplasm] + L-Glutamine [extracellular space] + L-Homoserine [cytoplasm] | several | - | SLC7A6 | -
r1899: Y+LAT2 Utilized transport | Sodium [extracellular space] + L-Glutamine [cytoplasm] + L-Isoleucine [extracellular space] <-> Sodium [cytoplasm] + L-Glutamine [extracellular space] + L-Isoleucine [cytoplasm] | several | - | SLC7A6 | -
r1922: Y+LAT2 Utilized transport | Sodium [extracellular space] + L-Glutamine [extracellular space] + L-Lysine [cytoplasm] <-> Sodium [cytoplasm] + L-Glutamine [cytoplasm] + L-Lysine [extracellular space] | several | - | SLC7A6 | -
r1924: Y+LAT2 Utilized transport | Sodium [extracellular space] + Ornithine [cytoplasm] + L-Glutamine [extracellular space] <-> Sodium [cytoplasm] + L-Glutamine [cytoplasm] + Ornithine [extracellular space] | several | - | SLC7A6 | -
r1925: Y+LAT2 Utilized transport | Sodium [extracellular space] + L-Glutamine [extracellular space] + L-Histidine [cytoplasm] <-> Sodium [cytoplasm] + L-Glutamine [cytoplasm] + L-Histidine [extracellular space] | several | - | SLC7A6 | -
r1994: Amino Acid-Polyamine-Organocation (APC) TCDB:2.A.3.8.15 | L-Glutamine [cytoplasm] + L-Lysine [extracellular space] <-> L-Glutamine [extracellular space] + L-Lysine [cytoplasm] | several | - | SLC7A9 | -
r2026: Amino Acid-Polyamine-Organocation (APC) TCDB:2.A.3.8.15 | L-Glutamine [cytoplasm] + Ornithine [extracellular space] <-> Ornithine [cytoplasm] + L-Glutamine [extracellular space] | several | - | SLC7A9 | -
r2042: Amino Acid-Polyamine-Organocation (APC) TCDB:2.A.3.8.15 | L-Glutamine [cytoplasm] + L-Histidine [extracellular space] <-> L-Glutamine [extracellular space] + L-Histidine [cytoplasm] | several | - | SLC7A9 | -
r2525 | L-Glutamine [extracellular space] <-> L-Glutamine [cytoplasm] | several | - | SLC43A1 | -
GLNt4: L-glutamine reversible transport via sodium symport | Sodium [extracellular space] + L-Glutamine [extracellular space] <-> Sodium [cytoplasm] + L-Glutamine [cytoplasm] | several | - | SLC38A1 or SLC6A14 or SLC38A2 or SLC38A4 or (SLC6A19 and CLTRN) or (SLC6A19 and ACE2) | -
HISt4: L-histidine transport in via sodium symport | Sodium [extracellular space] + L-Histidine [extracellular space] <-> Sodium [cytoplasm] + L-Histidine [cytoplasm] | several | - | SLC6A14 or SLC38A2 | -
HIStiDF: L-histidine transport via diffusion (extracellular to cytosol) | L-Histidine [extracellular space] <-> L-Histidine [cytoplasm] | several | - | SLC38A4 | -
HIStN1: Histidine transport (Na, H coupled) | H+ [cytoplasm] + 2 Sodium [extracellular space] + L-Histidine [extracellular space] <-> H+ [extracellular space] + 2 Sodium [cytoplasm] + L-Histidine [cytoplasm] | several | - | SLC38A3 | -
r1665: Y+LAT2 Utilized transport | L-Lysine [extracellular space] + L-Histidine [cytoplasm] <-> L-Lysine [cytoplasm] + L-Histidine [extracellular space] | several | - | SLC7A6 | -
r1670: Y+LAT2 Utilized transport | L-Histidine [cytoplasm] + Ornithine [extracellular space] <-> Ornithine [cytoplasm] + L-Histidine [extracellular space] | several | - | SLC7A6 | -
r1915: Y+LAT2 Utilized transport | Sodium [extracellular space] + Glycine [extracellular space] + L-Histidine [cytoplasm] <-> Sodium [cytoplasm] + Glycine [cytoplasm] + L-Histidine [extracellular space] | several | - | SLC7A6 | -
r1546: Amino Acid-Polyamine-Organocation (APC) TCDB:2.A.3.8.1 | Glycine [extracellular space] + L-Methionine [cytoplasm] <-> Glycine [cytoplasm] + L-Methionine [extracellular space] | several | - | SLC7A5 | -
r1547: Amino Acid-Polyamine-Organocation (APC) TCDB:2.A.3.8.1 | Glycine [extracellular space] + L-Tryptophan [cytoplasm] <-> Glycine [cytoplasm] + L-Tryptophan [extracellular space] | several | - | SLC7A5 | -
r1548: Amino Acid-Polyamine-Organocation (APC) TCDB:2.A.3.8.1 | Glycine [extracellular space] + L-Phenylalanine [cytoplasm] <-> Glycine [cytoplasm] + L-Phenylalanine [extracellular space] | several | - | SLC7A5 | -
r1549: Amino Acid-Polyamine-Organocation (APC) TCDB:2.A.3.8.1 | Glycine [extracellular space] + L-Tyrosine [cytoplasm] <-> Glycine [cytoplasm] + L-Tyrosine [extracellular space] | several | - | SLC7A5 | -
r1554: Amino Acid-Polyamine-Organocation (APC) TCDB:2.A.3.8.1 | Glycine [extracellular space] + L-Valine [cytoplasm] <-> Glycine [cytoplasm] + L-Valine [extracellular space] | several | - | SLC7A5 | -
r1556: Amino Acid-Polyamine-Organocation (APC) TCDB:2.A.3.8.1 | Glycine [extracellular space] + L-Homoserine [cytoplasm] <-> Glycine [cytoplasm] + L-Homoserine [extracellular space] | several | - | SLC7A5 | -
r1674: Y+LAT2 Utilized transport | Sodium [extracellular space] + Glycine [extracellular space] + L-Serine [cytoplasm] <-> Sodium [cytoplasm] + Glycine [cytoplasm] + L-Serine [extracellular space] | several | - | SLC7A6 | -
r1675: Y+LAT2 Utilized transport | Sodium [extracellular space] + Glycine [extracellular space] + L-Methionine [cytoplasm] <-> Sodium [cytoplasm] + Glycine [cytoplasm] + L-Methionine [extracellular space] | several | - | SLC7A6 | -
r1676: Y+LAT2 Utilized transport | Sodium [extracellular space] + Glycine [extracellular space] + L-Tryptophan [cytoplasm] <-> Sodium [cytoplasm] + Glycine [cytoplasm] + L-Tryptophan [extracellular space] | several | - | SLC7A6 | -
r1677: Y+LAT2 Utilized transport | Sodium [extracellular space] + Glycine [extracellular space] + L-Phenylalanine [cytoplasm] <-> Sodium [cytoplasm] + Glycine [cytoplasm] + L-Phenylalanine [extracellular space] | several | - | SLC7A6 | -
r1678: Y+LAT2 Utilized transport | Sodium [extracellular space] + Glycine [extracellular space] + L-Tyrosine [cytoplasm] <-> Sodium [cytoplasm] + Glycine [cytoplasm] + L-Tyrosine [extracellular space] | several | - | SLC7A6 | -
r1680: Y+LAT2 Utilized transport | Sodium [extracellular space] + Glycine [extracellular space] + L-Leucine [cytoplasm] <-> Sodium [cytoplasm] + Glycine [cytoplasm] + L-Leucine [extracellular space] | several | - | SLC7A6 | -
r1681: Y+LAT2 Utilized transport | Sodium [extracellular space] + Glycine [extracellular space] + L-Proline [cytoplasm] <-> Sodium [cytoplasm] + Glycine [cytoplasm] + L-Proline [extracellular space] | several | - | SLC7A6 | -
r1683: Y+LAT2 Utilized transport | Sodium [extracellular space] + Glycine [extracellular space] + L-Valine [cytoplasm] <-> Sodium [cytoplasm] + Glycine [cytoplasm] + L-Valine [extracellular space] | several | - | SLC7A6 | -
r1684: Y+LAT2 Utilized transport | Sodium [extracellular space] + Glycine [extracellular space] + L-Threonine [cytoplasm] <-> Sodium [cytoplasm] + Glycine [cytoplasm] + L-Threonine [extracellular space] | several | - | SLC7A6 | -
r1685: Y+LAT2 Utilized transport | Sodium [extracellular space] + Glycine [extracellular space] + L-Homoserine [cytoplasm] <-> Sodium [cytoplasm] + Glycine [cytoplasm] + L-Homoserine [extracellular space] | several | - | SLC7A6 | -
r1686: Y+LAT2 Utilized transport | Sodium [extracellular space] + Glycine [extracellular space] + L-Isoleucine [cytoplasm] <-> Sodium [cytoplasm] + Glycine [cytoplasm] + L-Isoleucine [extracellular space] | several | - | SLC7A6 | -
r1717: Y+LAT2 Utilized transport | Sodium [extracellular space] + Glycine [cytoplasm] + L-Serine [extracellular space] <-> Sodium [cytoplasm] + Glycine [extracellular space] + L-Serine [cytoplasm] | several | - | SLC7A6 | -
r1732: Y+LAT2 Utilized transport | Sodium [extracellular space] + Glycine [cytoplasm] + L-Methionine [extracellular space] <-> Sodium [cytoplasm] + Glycine [extracellular space] + L-Methionine [cytoplasm] | several | - | SLC7A6 | -
r1747: Y+LAT2 Utilized transport | Sodium [extracellular space] + Glycine [cytoplasm] + L-Tryptophan [extracellular space] <-> Sodium [cytoplasm] + Glycine [extracellular space] + L-Tryptophan [cytoplasm] | several | - | SLC7A6 | -
r1762: Y+LAT2 Utilized transport | Sodium [extracellular space] + Glycine [cytoplasm] + L-Phenylalanine [extracellular space] <-> Sodium [cytoplasm] + Glycine [extracellular space] + L-Phenylalanine [cytoplasm] | several | - | SLC7A6 | -
r1777: Y+LAT2 Utilized transport | Sodium [extracellular space] + Glycine [cytoplasm] + L-Tyrosine [extracellular space] <-> Sodium [cytoplasm] + Glycine [extracellular space] + L-Tyrosine [cytoplasm] | several | - | SLC7A6 | -
r1807: Y+LAT2 Utilized transport | Sodium [extracellular space] + Glycine [cytoplasm] + L-Leucine [extracellular space] <-> Sodium [cytoplasm] + Glycine [extracellular space] + L-Leucine [cytoplasm] | several | - | SLC7A6 | -
r1822: Y+LAT2 Utilized transport | Sodium [extracellular space] + Glycine [cytoplasm] + L-Proline [extracellular space] <-> Sodium [cytoplasm] + Glycine [extracellular space] + L-Proline [cytoplasm] | several | - | SLC7A6 | -
r1852: Y+LAT2 Utilized transport | Sodium [extracellular space] + Glycine [cytoplasm] + L-Valine [extracellular space] <-> Sodium [cytoplasm] + Glycine [extracellular space] + L-Valine [cytoplasm] | several | - | SLC7A6 | -
r1867: Y+LAT2 Utilized transport | Sodium [extracellular space] + Glycine [cytoplasm] + L-Threonine [extracellular space] <-> Sodium [cytoplasm] + Glycine [extracellular space] + L-Threonine [cytoplasm] | several | - | SLC7A6 | -
r1882: Y+LAT2 Utilized transport | Sodium [extracellular space] + Glycine [cytoplasm] + L-Homoserine [extracellular space] <-> Sodium [cytoplasm] + Glycine [extracellular space] + L-Homoserine [cytoplasm] | several | - | SLC7A6 | -
r1897: Y+LAT2 Utilized transport | Sodium [extracellular space] + Glycine [cytoplasm] + L-Isoleucine [extracellular space] <-> Sodium [cytoplasm] + Glycine [extracellular space] + L-Isoleucine [cytoplasm] | several | - | SLC7A6 | -
r1912: Y+LAT2 Utilized transport | Sodium [extracellular space] + Glycine [extracellular space] + L-Lysine [cytoplasm] <-> Sodium [cytoplasm] + Glycine [cytoplasm] + L-Lysine [extracellular space] | several | - | SLC7A6 | -
r1914: Y+LAT2 Utilized transport | Sodium [extracellular space] + Ornithine [cytoplasm] + Glycine [extracellular space] <-> Sodium [cytoplasm] + Glycine [cytoplasm] + Ornithine [extracellular space] | several | - | SLC7A6 | -
r1992: Amino Acid-Polyamine-Organocation (APC) TCDB:2.A.3.8.15 | Glycine [cytoplasm] + L-Lysine [extracellular space] <-> Glycine [extracellular space] + L-Lysine [cytoplasm] | several | - | SLC7A9 | -
r2024: Amino Acid-Polyamine-Organocation (APC) TCDB:2.A.3.8.15 | Glycine [cytoplasm] + Ornithine [extracellular space] <-> Ornithine [cytoplasm] + Glycine [extracellular space] | several | - | SLC7A9 | -
r2040: Amino Acid-Polyamine-Organocation (APC) TCDB:2.A.3.8.15 | Glycine [cytoplasm] + L-Histidine [extracellular space] <-> Glycine [extracellular space] + L-Histidine [cytoplasm] | several | - | SLC7A9 | -
GLYSNAT5tc: Transport of Glycine into the cell coupled with co-transport with Sodium and counter transport with proton by SNAT5 transporter. | H+ [cytoplasm] + Sodium [extracellular space] + Glycine [extracellular space] <-> H+ [extracellular space] + Sodium [cytoplasm] + Glycine [cytoplasm] | several | - | SLC38A5 | -
GLYt2r: Glycine reversible transport via proton symport | H+ [extracellular space] + Glycine [extracellular space] <-> H+ [cytoplasm] + Glycine [cytoplasm] | several | - | SLC36A2 or SLC36A1 | -
r1930: Y+LAT2 Utilized transport | Sodium [extracellular space] + L-Serine [extracellular space] + L-Histidine [cytoplasm] <-> Sodium [cytoplasm] + L-Serine [cytoplasm] + L-Histidine [extracellular space] | several | - | SLC7A6 | -
r1935: Y+LAT2 Utilized transport | Sodium [extracellular space] + L-Histidine [cytoplasm] + L-Methionine [extracellular space] <-> Sodium [cytoplasm] + L-Methionine [cytoplasm] + L-Histidine [extracellular space] | several | - | SLC7A6 | -
r1940: Y+LAT2 Utilized transport | Sodium [extracellular space] + L-Histidine [cytoplasm] + L-Tryptophan [extracellular space] <-> Sodium [cytoplasm] + L-Histidine [extracellular space] + L-Tryptophan [cytoplasm] | several | - | SLC7A6 | -
r1945: Y+LAT2 Utilized transport | Sodium [extracellular space] + L-Histidine [cytoplasm] + L-Phenylalanine [extracellular space] <-> Sodium [cytoplasm] + L-Histidine [extracellular space] + L-Phenylalanine [cytoplasm] | several | - | SLC7A6 | -
r1950: Y+LAT2 Utilized transport | Sodium [extracellular space] + L-Histidine [cytoplasm] + L-Tyrosine [extracellular space] <-> Sodium [cytoplasm] + L-Histidine [extracellular space] + L-Tyrosine [cytoplasm] | several | - | SLC7A6 | -
r1960: Y+LAT2 Utilized transport | Sodium [extracellular space] + L-Histidine [cytoplasm] + L-Leucine [extracellular space] <-> Sodium [cytoplasm] + L-Histidine [extracellular space] + L-Leucine [cytoplasm] | several | - | SLC7A6 | -
r1965: Y+LAT2 Utilized transport | Sodium [extracellular space] + L-Histidine [cytoplasm] + L-Proline [extracellular space] <-> Sodium [cytoplasm] + L-Histidine [extracellular space] + L-Proline [cytoplasm] | several | - | SLC7A6 | -
r1975: Y+LAT2 Utilized transport | Sodium [extracellular space] + L-Histidine [cytoplasm] + L-Valine [extracellular space] <-> Sodium [cytoplasm] + L-Histidine [extracellular space] + L-Valine [cytoplasm] | several | - | SLC7A6 | -
r1980: Y+LAT2 Utilized transport | Sodium [extracellular space] + L-Threonine [extracellular space] + L-Histidine [cytoplasm] <-> Sodium [cytoplasm] + L-Threonine [cytoplasm] + L-Histidine [extracellular space] | several | - | SLC7A6 | -
r1985: Y+LAT2 Utilized transport | Sodium [extracellular space] + L-Homoserine [extracellular space] + L-Histidine [cytoplasm] <-> Sodium [cytoplasm] + L-Histidine [extracellular space] + L-Homoserine [cytoplasm] | several | - | SLC7A6 | -
r1990: Y+LAT2 Utilized transport | Sodium [extracellular space] + L-Histidine [cytoplasm] + L-Isoleucine [extracellular space] <-> Sodium [cytoplasm] + L-Histidine [extracellular space] + L-Isoleucine [cytoplasm] | several | - | SLC7A6 | -
r2043: Amino Acid-Polyamine-Organocation (APC) TCDB:2.A.3.8.15 | L-Serine [cytoplasm] + L-Histidine [extracellular space] <-> L-Serine [extracellular space] + L-Histidine [cytoplasm] | several | - | SLC7A9 | -
r2044: Amino Acid-Polyamine-Organocation (APC) TCDB:2.A.3.8.15 | L-Methionine [cytoplasm] + L-Histidine [extracellular space] <-> L-Histidine [cytoplasm] + L-Methionine [extracellular space] | several | - | SLC7A9 | -
r2045: Amino Acid-Polyamine-Organocation (APC) TCDB:2.A.3.8.15 | L-Histidine [extracellular space] + L-Tryptophan [cytoplasm] <-> L-Histidine [cytoplasm] + L-Tryptophan [extracellular space] | several | - | SLC7A9 | -
r2046: Amino Acid-Polyamine-Organocation (APC) TCDB:2.A.3.8.15 | L-Histidine [extracellular space] + L-Phenylalanine [cytoplasm] <-> L-Histidine [cytoplasm] + L-Phenylalanine [extracellular space] | several | - | SLC7A9 | -
r2047: Amino Acid-Polyamine-Organocation (APC) TCDB:2.A.3.8.15 | L-Histidine [extracellular space] + L-Tyrosine [cytoplasm] <-> L-Histidine [cytoplasm] + L-Tyrosine [extracellular space] | several | - | SLC7A9 | -
r2049: Amino Acid-Polyamine-Organocation (APC) TCDB:2.A.3.8.15 | L-Histidine [extracellular space] + L-Leucine [cytoplasm] <-> L-Histidine [cytoplasm] + L-Leucine [extracellular space] | several | - | SLC7A9 | -
r2050: Amino Acid-Polyamine-Organocation (APC) TCDB:2.A.3.8.15 | L-Histidine [extracellular space] + L-Proline [cytoplasm] <-> L-Histidine [cytoplasm] + L-Proline [extracellular space] | several | - | SLC7A9 | -
r2052: Amino Acid-Polyamine-Organocation (APC) TCDB:2.A.3.8.15 | L-Histidine [extracellular space] + L-Valine [cytoplasm] <-> L-Histidine [cytoplasm] + L-Valine [extracellular space] | several | - | SLC7A9 | -
r2053: Amino Acid-Polyamine-Organocation (APC) TCDB:2.A.3.8.15 | L-Threonine [cytoplasm] + L-Histidine [extracellular space] <-> L-Threonine [extracellular space] + L-Histidine [cytoplasm] | several | - | SLC7A9 | -
r2054: Amino Acid-Polyamine-Organocation (APC) TCDB:2.A.3.8.15 | L-Histidine [extracellular space] + L-Homoserine [cytoplasm] <-> L-Homoserine [extracellular space] + L-Histidine [cytoplasm] | several | - | SLC7A9 | -
r2055: Amino Acid-Polyamine-Organocation (APC) TCDB:2.A.3.8.15 | L-Histidine [extracellular space] + L-Isoleucine [cytoplasm] <-> L-Histidine [cytoplasm] + L-Isoleucine [extracellular space] | several | - | SLC7A9 | -
HISSNAT5tc: Transport of L-Histidine with Symport of Sodium And Antiport of Proton by Snat5 Transporter | H+ [cytoplasm] + Sodium [extracellular space] + L-Histidine [extracellular space] <-> H+ [extracellular space] + Sodium [cytoplasm] + L-Histidine [cytoplasm] | several | - | SLC38A5 | -
r1596: Amino Acid-Polyamine-Organocation (APC) TCDB:2.A.3.8.1 | L-Serine [extracellular space] + L-Isoleucine [cytoplasm] <-> L-Serine [cytoplasm] + L-Isoleucine [extracellular space] | several | - | SLC7A5 | -
r1607: Amino Acid-Polyamine-Organocation (APC) TCDB:2.A.3.8.1 | L-Isoleucine [cytoplasm] + L-Methionine [extracellular space] <-> L-Methionine [cytoplasm] + L-Isoleucine [extracellular space] | several | - | SLC7A5 | -
r1617: Amino Acid-Polyamine-Organocation (APC) TCDB:2.A.3.8.1 | L-Isoleucine [cytoplasm] + L-Tryptophan [extracellular space] <-> L-Isoleucine [extracellular space] + L-Tryptophan [cytoplasm] | several | - | SLC7A5 | -
r1626 | L-Isoleucine [cytoplasm] + L-Phenylalanine [extracellular space] <-> L-Isoleucine [extracellular space] + L-Phenylalanine [cytoplasm] | several | - | SLC7A5 | -
r1634: Amino Acid-Polyamine-Organocation (APC) TCDB:2.A.3.8.1 | L-Isoleucine [cytoplasm] + L-Tyrosine [extracellular space] <-> L-Tyrosine [cytoplasm] + L-Isoleucine [extracellular space] | several | - | SLC7A5 | -
r1647 | L-Isoleucine [cytoplasm] + L-Leucine [extracellular space] <-> L-Isoleucine [extracellular space] + L-Leucine [cytoplasm] | several | - | SLC7A5 | -
r1652: Amino Acid-Polyamine-Organocation (APC) TCDB:2.A.3.8.1 | L-Isoleucine [cytoplasm] + L-Proline [extracellular space] <-> L-Isoleucine [extracellular space] + L-Proline [cytoplasm] | several | - | SLC7A5 | -
r1659: Amino Acid-Polyamine-Organocation (APC) TCDB:2.A.3.8.1 | L-Isoleucine [cytoplasm] + L-Valine [extracellular space] <-> L-Isoleucine [extracellular space] + L-Valine [cytoplasm] | several | - | SLC7A5 | -
r1661: Amino Acid-Polyamine-Organocation (APC) TCDB:2.A.3.8.1 | L-Threonine [extracellular space] + L-Isoleucine [cytoplasm] <-> L-Threonine [cytoplasm] + L-Isoleucine [extracellular space] | several | - | SLC7A5 | -
r1662: Amino Acid-Polyamine-Organocation (APC) TCDB:2.A.3.8.1 | L-Homoserine [extracellular space] + L-Isoleucine [cytoplasm] <-> L-Homoserine [cytoplasm] + L-Isoleucine [extracellular space] | several | - | SLC7A5 | -
HOMt4: L-homoserine via sodium symport | Sodium [extracellular space] + L-Homoserine [extracellular space] <-> Sodium [cytoplasm] + L-Homoserine [cytoplasm] | several | - | SLC7A1 or SLC7A3 or SLC7A2 | -
r1595: Amino Acid-Polyamine-Organocation (APC) TCDB:2.A.3.8.1 | L-Serine [extracellular space] + L-Homoserine [cytoplasm] <-> L-Serine [cytoplasm] + L-Homoserine [extracellular space] | several | - | SLC7A5 | -
r1606: Amino Acid-Polyamine-Organocation (APC) TCDB:2.A.3.8.1 | L-Homoserine [cytoplasm] + L-Methionine [extracellular space] <-> L-Methionine [cytoplasm] + L-Homoserine [extracellular space] | several | - | SLC7A5 | -
r1616: Amino Acid-Polyamine-Organocation (APC) TCDB:2.A.3.8.1 | L-Homoserine [cytoplasm] + L-Tryptophan [extracellular space] <-> L-Homoserine [extracellular space] + L-Tryptophan [cytoplasm] | several | - | SLC7A5 | -
r1625: Amino Acid-Polyamine-Organocation (APC) TCDB:2.A.3.8.1 | L-Homoserine [cytoplasm] + L-Phenylalanine [extracellular space] <-> L-Homoserine [extracellular space] + L-Phenylalanine [cytoplasm] | several | - | SLC7A5 | -
r1633: Amino Acid-Polyamine-Organocation (APC) TCDB:2.A.3.8.1 | L-Homoserine [cytoplasm] + L-Tyrosine [extracellular space] <-> L-Homoserine [extracellular space] + L-Tyrosine [cytoplasm] | several | - | SLC7A5 | -
r1646: Amino Acid-Polyamine-Organocation (APC) TCDB:2.A.3.8.1 | L-Homoserine [cytoplasm] + L-Leucine [extracellular space] <-> L-Homoserine [extracellular space] + L-Leucine [cytoplasm] | several | - | SLC7A5 | -
r1651: Amino Acid-Polyamine-Organocation (APC) TCDB:2.A.3.8.1 | L-Homoserine [cytoplasm] + L-Proline [extracellular space] <-> L-Homoserine [extracellular space] + L-Proline [cytoplasm] | several | - | SLC7A5 | -
r1658: Amino Acid-Polyamine-Organocation (APC) TCDB:2.A.3.8.1 | L-Homoserine [cytoplasm] + L-Valine [extracellular space] <-> L-Homoserine [extracellular space] + L-Valine [cytoplasm] | several | - | SLC7A5 | -
r1660: Amino Acid-Polyamine-Organocation (APC) TCDB:2.A.3.8.1 | L-Threonine [extracellular space] + L-Homoserine [cytoplasm] <-> L-Threonine [cytoplasm] + L-Homoserine [extracellular space] | several | - | SLC7A5 | -
r1730: Y+LAT2 Utilized transport | Sodium [extracellular space] + L-Serine [extracellular space] + L-Homoserine [cytoplasm] <-> Sodium [cytoplasm] + L-Serine [cytoplasm] + L-Homoserine [extracellular space] | several | - | SLC7A6 | -
r1745: Y+LAT2 Utilized transport | Sodium [extracellular space] + L-Homoserine [cytoplasm] + L-Methionine [extracellular space] <-> Sodium [cytoplasm] + L-Methionine [cytoplasm] + L-Homoserine [extracellular space] | several | - | SLC7A6 | -
r1760: Y+LAT2 Utilized transport | Sodium [extracellular space] + L-Homoserine [cytoplasm] + L-Tryptophan [extracellular space] <-> Sodium [cytoplasm] + L-Homoserine [extracellular space] + L-Tryptophan [cytoplasm] | several | - | SLC7A6 | -
r1775: Y+LAT2 Utilized transport | Sodium [extracellular space] + L-Homoserine [cytoplasm] + L-Phenylalanine [extracellular space] <-> Sodium [cytoplasm] + L-Homoserine [extracellular space] + L-Phenylalanine [cytoplasm] | several | - | SLC7A6 | -
r1790: Y+LAT2 Utilized transport | Sodium [extracellular space] + L-Homoserine [cytoplasm] + L-Tyrosine [extracellular space] <-> Sodium [cytoplasm] + L-Homoserine [extracellular space] + L-Tyrosine [cytoplasm] | several | - | SLC7A6 | -
r1820: Y+LAT2 Utilized transport | Sodium [extracellular space] + L-Homoserine [cytoplasm] + L-Leucine [extracellular space] <-> Sodium [cytoplasm] + L-Homoserine [extracellular space] + L-Leucine [cytoplasm] | several | - | SLC7A6 | -
r1835: Y+LAT2 Utilized transport | Sodium [extracellular space] + L-Homoserine [cytoplasm] + L-Proline [extracellular space] <-> Sodium [cytoplasm] + L-Homoserine [extracellular space] + L-Proline [cytoplasm] | several | - | SLC7A6 | -
r1865: Y+LAT2 Utilized transport | Sodium [extracellular space] + L-Homoserine [cytoplasm] + L-Valine [extracellular space] <-> Sodium [cytoplasm] + L-Homoserine [extracellular space] + L-Valine [cytoplasm] | several | - | SLC7A6 | -
r1880: Y+LAT2 Utilized transport | Sodium [extracellular space] + L-Threonine [extracellular space] + L-Homoserine [cytoplasm] <-> Sodium [cytoplasm] + L-Threonine [cytoplasm] + L-Homoserine [extracellular space] | several | - | SLC7A6 | -
r1885: Y+LAT2 Utilized transport | Sodium [extracellular space] + L-Serine [cytoplasm] + L-Homoserine [extracellular space] <-> Sodium [cytoplasm] + L-Serine [extracellular space] + L-Homoserine [cytoplasm] | several | - | SLC7A6 | -
r1886: Y+LAT2 Utilized transport | Sodium [extracellular space] + L-Methionine [cytoplasm] + L-Homoserine [extracellular space] <-> Sodium [cytoplasm] + L-Homoserine [cytoplasm] + L-Methionine [extracellular space] | several | - | SLC7A6 | -
r1887: Y+LAT2 Utilized transport | Sodium [extracellular space] + L-Homoserine [extracellular space] + L-Tryptophan [cytoplasm] <-> Sodium [cytoplasm] + L-Homoserine [cytoplasm] + L-Tryptophan [extracellular space] | several | - | SLC7A6 | -
r1888: Y+LAT2 Utilized transport | Sodium [extracellular space] + L-Homoserine [extracellular space] + L-Phenylalanine [cytoplasm] <-> Sodium [cytoplasm] + L-Homoserine [cytoplasm] + L-Phenylalanine [extracellular space] | several | - | SLC7A6 | -
r1889: Y+LAT2 Utilized transport | Sodium [extracellular space] + L-Homoserine [extracellular space] + L-Tyrosine [cytoplasm] <-> Sodium [cytoplasm] + L-Homoserine [cytoplasm] + L-Tyrosine [extracellular space] | several | - | SLC7A6 | -
r1891: Y+LAT2 Utilized transport | Sodium [extracellular space] + L-Homoserine [extracellular space] + L-Leucine [cytoplasm] <-> Sodium [cytoplasm] + L-Homoserine [cytoplasm] + L-Leucine [extracellular space] | several | - | SLC7A6 | -
r1892: Y+LAT2 Utilized transport | Sodium [extracellular space] + L-Homoserine [extracellular space] + L-Proline [cytoplasm] <-> Sodium [cytoplasm] + L-Homoserine [cytoplasm] + L-Proline [extracellular space] | several | - | SLC7A6 | -
r1894: Y+LAT2 Utilized transport | Sodium [extracellular space] + L-Homoserine [extracellular space] + L-Valine [cytoplasm] <-> Sodium [cytoplasm] + L-Homoserine [cytoplasm] + L-Valine [extracellular space] | several | - | SLC7A6 | -
r1895: Y+LAT2 Utilized transport | Sodium [extracellular space] + L-Threonine [cytoplasm] + L-Homoserine [extracellular space] <-> Sodium [cytoplasm] + L-Threonine [extracellular space] + L-Homoserine [cytoplasm] | several | - | SLC7A6 | -
r1896: Y+LAT2 Utilized transport | Sodium [extracellular space] + L-Homoserine [extracellular space] + L-Isoleucine [cytoplasm] <-> Sodium [cytoplasm] + L-Homoserine [cytoplasm] + L-Isoleucine [extracellular space] | several | - | SLC7A6 | -
r1911: Y+LAT2 Utilized transport | Sodium [extracellular space] + L-Homoserine [cytoplasm] + L-Isoleucine [extracellular space] <-> Sodium [cytoplasm] + L-Homoserine [extracellular space] + L-Isoleucine [cytoplasm] | several | - | SLC7A6 | -
r1982: Y+LAT2 Utilized transport | Sodium [extracellular space] + L-Lysine [cytoplasm] + L-Homoserine [extracellular space] <-> Sodium [cytoplasm] + L-Lysine [extracellular space] + L-Homoserine [cytoplasm] | several | - | SLC7A6 | -
r1984: Y+LAT2 Utilized transport | Sodium [extracellular space] + Ornithine [cytoplasm] + L-Homoserine [extracellular space] <-> Sodium [cytoplasm] + L-Homoserine [cytoplasm] + Ornithine [extracellular space] | several | - | SLC7A6 | -
r2006: Amino Acid-Polyamine-Organocation (APC) TCDB:2.A.3.8.15 | L-Lysine [extracellular space] + L-Homoserine [cytoplasm] <-> L-Lysine [cytoplasm] + L-Homoserine [extracellular space] | several | - | SLC7A9 | -
r2038: Amino Acid-Polyamine-Organocation (APC) TCDB:2.A.3.8.15 | L-Homoserine [cytoplasm] + Ornithine [extracellular space] <-> Ornithine [cytoplasm] + L-Homoserine [extracellular space] | several | - | SLC7A9 | -
r2535: Major Facilitator(MFS) TCDB:2.A.1.44.1 | L-Homoserine [extracellular space] <-> L-Homoserine [cytoplasm] | several | - | SLC43A1 | -
r1664: Y+LAT2 Utilized transport | Ornithine [cytoplasm] + L-Lysine [extracellular space] <-> L-Lysine [cytoplasm] + Ornithine [extracellular space] | several | - | SLC7A6 | -
LYSt4: L-lysine transport in via sodium symport | Sodium [extracellular space] + L-Lysine [extracellular space] <-> Sodium [cytoplasm] + L-Lysine [cytoplasm] | several | - | SLC6A14 or SLC22A5 | -
LYStiDF | L-Lysine [extracellular space] <-> L-Lysine [cytoplasm] | several | - | SLC7A1 or SLC7A2 or SLC38A4 or SLC7A3 | -
SERLYSNaex: Serine/Lysine Na-dependent exchange (Ser in) | Sodium [extracellular space] + L-Serine [extracellular space] + L-Lysine [cytoplasm] <-> Sodium [cytoplasm] + L-Serine [cytoplasm] + L-Lysine [extracellular space] | several | - | SLC7A7 and SLC3A1 | -
r1932: Y+LAT2 Utilized transport | Sodium [extracellular space] + L-Lysine [cytoplasm] + L-Methionine [extracellular space] <-> Sodium [cytoplasm] + L-Lysine [extracellular space] + L-Methionine [cytoplasm] | several | - | SLC7A6 | -
r1937: Y+LAT2 Utilized transport | Sodium [extracellular space] + L-Lysine [cytoplasm] + L-Tryptophan [extracellular space] <-> Sodium [cytoplasm] + L-Lysine [extracellular space] + L-Tryptophan [cytoplasm] | several | - | SLC7A6 | -